AGORA2 Enterococcus faecium E1627: Arginine and proline metabolism
Organism: Enterococcus faecium E1627
13 reactions and 16 genes.

- 5-Deoxyadenosine + Water → 5-deoxyribose + Adenine in the cytosol. 5-deoxyadenosine nuclosidase, no gene assigned.
- agmatinium(2+) + Water → N-Carbamoylputrescine + Ammonium in the cytosol. Agmantine deiminase (EC 3.5.3.12), encoded by OIS_RS17400 or OIS_RS17390. MetaNetX MNXR81576.
- L-arginine + Water → L-citrulline + Ammonium in the cytosol. Arginine deiminase (EC 3.5.3.6), encoded by OIS_RS09340. MetaNetX MNXR81722.
- ATP + Carbon dioxide + Ammonium ⇌ ADP + Carbamoyl phosphate + 2 proton in the cytosol. Carbamate kinase (EC 2.7.2.2), encoded by OIS_RS17395 or OIS_RS09330. MetaNetX MNXR81878.
- 2-Oxoglutarate + erythro-4-hydroxy-L-glutamate(1-) → 4-hydroxy-2-oxoglutarate(2-) + L-glutamate in the cytosol. L-Erythro-4-Hydroxyglutamate:2-Oxoglutarate Aminotransferase (EC 2.6.1.1), encoded by OIS_RS10485 or OIS_RS12115 or OIS_RS11275. MetaNetX MNXR33771.
- 4-hydroxy-2-oxoglutarate(2-) ⇌ glyoxylate + Pyruvate in the cytosol. 2-dehydro-3-deoxy-phosphogluconate aldolase (EC 4.1.2.14), encoded by OIS_RS13585 and (OIS_RS06180 or OIS_RS13585). MetaNetX MNXR1487.
- ATP + L-glutamate → ADP + L-Glutamate 5-phosphate in the cytosol. glutamate 5-kinase (EC 2.7.2.11), encoded by 1138908.3.2371.peg. MetaNetX MNXR32778.
- L-Glutamate 5-phosphate + proton + Nicotinamide adenine dinucleotide phosphate - reduced ⇌ L-Glutamate 5-semialdehyde + Nicotinamide adenine dinucleotide phosphate + hydrogenphosphate in the cytosol. Glutamate-5-semialdehyde dehydrogenase, reversible (EC 1.2.1.41), encoded by 1138908.3.2370.peg. MetaNetX MNXR2454.
- N(2)-acetyl-L-ornithine + L-glutamate ⇌ N-acetyl-L-glutamate(2-) + Ornithine in the cytosol. ornithine transacetylase (EC 2.3.1.35), encoded by 1138908.3.1009_17.peg. MetaNetX MNXR32051.
- Ornithine → Ammonium + L-proline in the cytosol. ornithine cyclodeaminase (EC 4.3.1.12), encoded by 1138908.3.1029.peg. MetaNetX MNXR83536.
- Nicotinamide adenine dinucleotide phosphate + L-proline ⇌ 1-Pyrroline-5-carboxylate + 2 proton + Nicotinamide adenine dinucleotide phosphate - reduced in the cytosol. L-ProlineNADP+ 5-oxidoreductase (EC 1.5.1.2), encoded by OIS_RS17935. MetaNetX MNXR7299.
- Nicotinamide adenine dinucleotide + L-proline → 1-Pyrroline-5-carboxylate + 2 proton + Nicotinamide adenine dinucleotide - reduced in the cytosol. L-ProlineNAD+ 5-Oxidoreductase (EC 1.5.1.2, 1.5.99.8), encoded by OIS_RS17935. Rhea 14108; KEGG R01248; MetaNetX MNXR102303.
- 5-Methylthioadenosine + Water → 5-Methylthio-D-ribose + Adenine in the cytosol. methylthioadenosine nucleosidase (EC 3.2.2.16), encoded by OIS_RS12175 and OIS_RS12175. MetaNetX MNXR3638.

Genes: OIS_RS17400, OIS_RS17390, OIS_RS09340, OIS_RS17395, OIS_RS09330, OIS_RS13585, OIS_RS06180, OIS_RS10485, OIS_RS12115, OIS_RS11275, 1138908.3.2370.peg, 1138908.3.2371.peg, OIS_RS12175, 1138908.3.1029.peg, 1138908.3.1009_17.peg, OIS_RS17935